One subsystem of 486.36 (emmamglass/PATHGENN), a genome-scale metabolic model of Neisseria lactamica: 3 reactions and 3 genes.
The model file names no subsystems; reactions are grouped by the subsystem or pathway that their identifiers have in BiGG, VMH, KEGG or MetaCyc, so a group may be only a fragment of its pathway.
Identifiers like nla:NLA_8710 are KEGG genes, often of other species, which seem to stand in for this genome's matching genes.

- Aminofructose 6-phosphate + ribose-5-phosphate <-> Iminoerythrose 4-phosphate + Sedoheptulose7-phosphate in the cytosol. 1-deoxy-1-imino-D-erythrose 4-phosphate synthase (EC 2.2.1.1), encoded by nla:NLA_8710.
- AminoDHS -> AHBA + H2O + H+ in the cytosol. rxn04448 (EC 4.2.1.144), encoded by ccz:CCALI_00632.
- Isobutyryl-CoA + N-desmethyl-4,5-desepoxy-maytansinol <-> N-demethyl--4,5-desepoxy-ansamitocin P-3 + CoA in the cytosol. R09854, encoded by apre:CNX65_16235.

Genes: nla:NLA_8710, ccz:CCALI_00632, apre:CNX65_16235

Subsystem: Biosynthesis of ansamycins